One subsystem of ecoli_k12 (kshitijtandon/fisabio-gapseq-workshop), a genome-scale metabolic model of an organism or community that the file does not name: 4 reactions and 1 gene.

- 2-Oxoglutarate + L-Leucine <=> L-Glutamate + 4MOP in the cytosol. L-Leucine:2-oxoglutarate aminotransferase (EC 2.6.1.42), encoded by YP_026247.1. KEGG R01090; MetaNetX MNXR96229.
- 2-Oxoglutarate + L-Valine <=> L-Glutamate + 3-Methyl-2-oxobutanoate in the cytosol. L-Valine:2-oxoglutarate aminotransferase (EC 2.6.1.42), encoded by YP_026247.1. KEGG R01214; MetaNetX MNXR96230.
- 2-Oxoglutarate + L-Isoleucine <=> L-Glutamate + 3MOP in the cytosol. L-Isoleucine:2-oxoglutarate aminotransferase (EC 2.6.1.42), encoded by YP_026247.1. KEGG R02199; MetaNetX MNXR96228.
- CoA + 2-Oxobutyrate + 2 Oxidizedferredoxin => H+ + CO2 + Propionyl-CoA + 2 Reducedferredoxin in the cytosol. 2-oxobutanoate:ferredoxin 2-oxidoreductase (CoA-propionylating) (EC 1.2.7.1, 1.2.7.2), no gene assigned.

Subsystem: PWY-8184